Organism: Bos taurus
Category: Metabolite Pathway / Metabolic
Propagated by homology from SMP0033109

Description:
A triglyceride (TG, triacylglycerol, TAG, or triacylglyceride) is an ester derived from glycerol and three fatty acids. Triglycerides are the main constituents of body fat in humans and other animals, as well as vegetable fat. They are also present in the blood to enable the bidirectional transference of adipose fat and blood glucose from the liver, and are a major component of human skin oils. (Wikipedia) De novo biosynthesis of triglycerides is also known as the phosphatidic acid pathway, and it is mainly associated with the liver and adipose tissue. All membrane-localized enzymes are coloured dark green in the image. First, dihydroxyacetone phosphate (or glycerone phosphate) from glycolysis is used by the cytosolic enzyme glycerol-3-phosphate dehydrogenase [NAD(+)] to synthesize sn-glycerol 3-phosphate. Second, the mitochondrial outer membrane enzyme glycerol-3-phosphate acyltransferase esterifies an acyl-group to the sn-1 position of sn-glycerol 3-phosphate to form 1-acyl-sn-glycerol 3-phosphate (lysophosphatidic acid or LPA). The next three steps are localized to the endoplasmic reticulum membrane. The enzyme 1-acyl-sn-glycerol-3-phosphate acyltransferase converts LPA into phosphatidic acid (1,2-diacyl-sn-glycerol 3-phosphate) by esterifying an acyl-group to the sn-2 position of the glycerol backbone. Next, magnesium-dependent phosphatidate phosphatase catalyzes the conversion of phosphatidic acid into diacylglycerol. Last, the enzyme diacylglycerol O-acyltransferase synthesizes triacylglycerol from diacylglycerol and a fatty acyl-CoA.

Reactions among these elements:
1. Dihydroxyacetone phosphate + NADH => Glycerol 3-phosphate + NAD; enzyme: Glycerol-3-phosphate dehydrogenase [NAD(+)], cytoplasmic (GPD1)
2. cis-Vaccenoyl-CoA + Glycerol 3-phosphate => Coenzyme A + LysoPA(18:1(11Z)/0:0); enzyme: Glycerol-3-phosphate acyltransferase (GNPAT), glycerol-3-phosphate acyltransferase
3. LysoPA(18:1(11Z)/0:0) + Arachidonyl-CoA => Coenzyme A + PA(18:1(11Z)/20:4(5Z,8Z,11Z,14Z)); enzyme: 1-Acyl-sn-glycerol-3-phosphate acyltransferase (AGPAT1)
4. PA(18:1(11Z)/20:4(5Z,8Z,11Z,14Z)) + Water => DG(18:1(11Z)/20:4(5Z,8Z,11Z,14Z)/0:0) + Phosphate; enzyme: Phosphatidate phosphatase
5. DG(18:1(11Z)/20:4(5Z,8Z,11Z,14Z)/0:0) + Eicosadienoyl-CoA => TG(18:1(11Z)/20:4(5Z,8Z,11Z,14Z)/20:2(11Z,14Z)) + Coenzyme A; enzyme: Diacylglycerol O-acyltransferase

Proteins:
Glycerol-3-phosphate dehydrogenase [NAD(+)], cytoplasmic (GPD1, Q5EA88)

Metabolites:
Arachidonyl-CoA; cis-Vaccenoyl-CoA; Coenzyme A; DG(18:1(11Z)/20:4(5Z,8Z,11Z,14Z)/0:0); Dihydroxyacetone phosphate; Eicosadienoyl-CoA; Glycerol 3-phosphate; Hydrogen Ion; LysoPA(18:1(11Z)/0:0); NAD; NADH; PA(18:1(11Z)/20:4(5Z,8Z,11Z,14Z)); Phosphate; TG(18:1(11Z)/20:4(5Z,8Z,11Z,14Z)/20:2(11Z,14Z)); Water

References:
PMID 16305752, PMID 16276094, PMID 11860120, PMID 19393038, PMID 11827942, PMID 12077321

Pathway: De Novo Triacylglycerol Biosynthesis TG(18:1(11Z)/20:4(5Z,8Z,11Z,14Z)/20:2(11Z,14Z)) (SMP0159444)